Cardiolipin Biosynthesis CL(22:6(4Z,7Z,10Z,13Z,16Z,19Z)/20:5(5Z,8Z,11Z,14Z,17Z)/18:1(9Z)/20:5(5Z,8Z,11Z,14Z,17Z)) (SMP0252713)

Organism: Homo sapiens
Category: Metabolite Pathway / Metabolic

Reactions among these elements
1. Dihydroxyacetone phosphate + NADH => Glycerol 3-phosphate + NAD; catalysed by Glycerol-3-phosphate dehydrogenase [NAD(+)], cytoplasmic (GPD1)
2. Docosahexaenoyl-CoA + Glycerol 3-phosphate => Coenzyme A + LysoPA(22:6(4Z,7Z,10Z,13Z,16Z,19Z)/0:0); catalysed by Glycerol-3-phosphate acyltransferase (GPAM)

Proteins
Glycerol-3-phosphate dehydrogenase [NAD(+)], cytoplasmic (GPD1, P21695); 1-Acyl-sn-glycerol-3-phosphate acyltransferase epsilon (AGPAT5, Q9NUQ2); Phosphatidate cytidylyltransferase 2 (CDS2, O95674); CDP-diacylglycerol--glycerol-3-phosphate 3-phosphatidyltransferase, mitochondrial (PGS1, Q32NB8); Phosphatidylglycerophosphatase and protein-tyrosine phosphatase 1 (PTPMT1, Q8WUK0); Cardiolipin synthase (CRLS1, Q9UJA2); Glycerol-3-phosphate acyltransferase

Genes in the diagram
GPAM

Metabolites
CDP-DG(18:1(9Z)/20:5(5Z,8Z,11Z,14Z,17Z)); Coenzyme A; Cytidine monophosphate; Cytidine triphosphate; Dihydroxyacetone phosphate; Docosahexaenoyl-CoA; Eicosapentaenoyl-CoA; Glycerol 3-phosphate; Hydrogen Ion; LysoPA(22:6(4Z,7Z,10Z,13Z,16Z,19Z)/0:0); NAD; NADH; PA(22:6(4Z,7Z,10Z,13Z,16Z,19Z)/20:5(5Z,8Z,11Z,14Z,17Z)); PG(16:0/16:0); Phosphate; Pyrophosphate; Water

Summary
Cardiolipin (CL) is an important component of the inner mitochondrial membrane where it constitutes about 20% of the total lipid composition. It is essential for the optimal function of numerous enzymes that are involved in mitochondrial energy metabolism (Wikipedia). Cardiolipin biosynthesis occurs mainly in the mitochondria, but there also exists an alternative synthesis route for CDP-diacylglycerol that takes place in the endoplasmic reticulum. This second route may supplement this pathway. All membrane-localized enzymes are coloured dark green in the image. First, dihydroxyacetone phosphate (or glycerone phosphate) from glycolysis is used by the cytosolic enzyme glycerol-3-phosphate dehydrogenase [NAD(+)] to synthesize sn-glycerol 3-phosphate. Second, the mitochondrial outer membrane enzyme glycerol-3-phosphate acyltransferase esterifies an acyl-group to the sn-1 position of sn-glycerol 3-phosphate to form 1-acyl-sn-glycerol 3-phosphate (lysophosphatidic acid or LPA). Third, the enzyme 1-acyl-sn-glycerol-3-phosphate acyltransferase converts LPA into phosphatidic acid (PA or 1,2-diacyl-sn-glycerol 3-phosphate) by esterifying an acyl-group to the sn-2 position of the glycerol backbone. PA is then transferred to the inner mitochondrial membrane to continue cardiolipin synthesis. Fourth, magnesium-dependent phosphatidate cytidylyltransferase catalyzes the conversion of PA into CDP-diacylglycerol. Fifth, CDP-diacylglycerol--glycerol-3-phosphate 3-phosphatidyltransferase synthesizes phosphatidylglycerophosphate (PGP). Sixth, phosphatidylglycerophosphatase and protein-tyrosine phosphatase dephosphorylates PGP to form phosphatidylglycerol (PG). Last, cardiolipin synthase catalyzes the synthesis of cardiolipin by transferring a phosphatidyl group from a second CDP-diacylglycerol to PG. It requires a divalent metal cation cofactor.

References
PMID 16678169, PMID 21173190, PMID 22409430, PMID 18238778, PMID 16460752, PMID 24549054, PMID 7772607, PMID 14702039, PMID 17974005